Butanoate metabolism in Saccharomyces cerevisiae S288C
Subsystem of The Consensus Genome-Scale Metabolic Model of Yeast (hongzhonglu/digital_cell_course), a genome-scale metabolic model of Saccharomyces cerevisiae S288C. It holds 6 reactions and 5 genes.

1. (R,R)-butanediol dehydrogenase (r_0003), EC 1.1.1.4
   (R,R)-2,3-butanediol + NAD ⇌ (R)-acetoin + H+ + NADH  (cytoplasm)
   Genes: BDH1

2. acetaldehyde condensation (r_0095), EC 4.1.1.-, 4.1.1.1, 4.1.1.43, 4.1.1.74
   2 acetaldehyde → (R)-acetoin  (cytoplasm)
   Genes: PDC6 or PDC1 or PDC5
   Evidence: PMID 12902239

3. (R)-Acetoin:NAD+ oxidoreductase (r_4153), EC 1.1.1.303
   H+ + NADH + diacetyl → (R)-acetoin + NAD  (cytoplasm)
   Genes: BDH2
   Note: added after new annotation (PR #142) | rxnDirection curated (PR #227)

4. Probable diacetyl reductase [(R)-acetoin forming] 2 (EC 1.1.1.303) (r_4154)
   NAD [nucleus] + (R)-acetoin [nucleus] ⇌ H+ [cytoplasm] + diacetyl [nucleus] + NADH [nucleus]
   Genes: BDH2
   Note: added after new annotation (PR #142)

5. Acetoacetate:CoA ligase (AMP-forming) (r_4396), EC 6.2.1.16
   ATP + CoA + acetoacetate → acetoacetyl-CoA + AMP + diphosphate  (cytoplasm)
   Note: added after the Biolog update (PR #149); rhea:16117;acetoacetate_C Source

6. meso-2,3-butanediol dehydrogenase (r_4763), EC 1.1.1.-
   NAD + meso-2,3-butanediol ⇌ H+ + NADH + acetoin  (cytoplasm)
   Genes: BDH2 or BDH1
   Note: New rxns from databases curation (PR #304)

Genes: BDH1, PDC6, PDC1, PDC5, BDH2